AGORA2 Salmonella enterica subsp enterica serovar Newport str Levine 15: Pyrimidine catabolism
Organism: Salmonella enterica subsp enterica serovar Newport str Levine 15
16 reactions and 20 genes.

1. ATP:2-deoxy-5-hydroxymethylcytidine-5-diphosphate phosphotransferase
   2-Deoxy-5-hydroxymethylcytidine-5-diphosphate + ATP ⇌ 2-Deoxy-5-hydroxymethylcytidine-5-triphosphate + ADP  (cytosol)
   Genes: WP_000963846.1

2. Cytosine Deaminase, EC 3.5.4.1
   cytosine + H2O + H+ → Ammonium + uracil  (cytosol)
   Genes: WP_001180683.1 or SEENLE15_RS02570

3. Pyrimidine-Nucleoside Phosphorylase (Uracil), EC 2.4.2.2, 2.4.2.3
   phosphate + Uridine ⇌ alpha-D-Ribose 1-phosphate + uracil  (cytosol)
   Genes: SEENLE15_RS24150 or WP_000045169.1

4. dCTP aminohydrolase (dUMP-forming)
   dCTP + 2 H2O → dUMP + Ammonium + Diphosphate  (cytosol)
   Genes: SEENLE15_RS08710 or WP_000553526.1

5. 5-Nucleotidase (dUMP), EC 3.1.3.5, 3.1.3.89
   dUMP + H2O → Deoxyuridine + phosphate  (cytosol)
   Genes: (SEENLE15_RS18270 or SEENLE15_RS20770 or SEENLE15_RS23430) or SEENLE15_RS04860

6. Dihydropyrimidinase (5, 6-Dihydrouracil), EC 3.5.2.2
   5,6-dihydrouracil + H2O → N-carbamoyl-beta-alaninate + H+  (cytosol)
   Genes: SEENLE15_RS07205

7. Dihydropyrimidinase (Dihydrothymine), EC 3.5.2.2
   5,6-dihydrothymine + H2O → 3-Ureidoisobutyrate + H+  (cytosol)
   Genes: SEENLE15_RS07205

8. DUTP Diphosphatase, EC 3.6.1.-, 3.6.1.23, 3.6.1.9
   dUTP + H2O → dUMP + H+ + Diphosphate  (cytosol)
   Genes: (WP_000976078.1 or SEENLE15_RS00515) or (SEENLE15_RS03330 or WP_001520197.1 or WP_001281933.1)

9. 5-Methylcytosine aminohydrolase, EC 3.5.4.1
   5-Methylcytosine + H2O + H+ → Ammonium + Thymine  (cytosol)
   Genes: WP_001180683.1 or SEENLE15_RS02570

10. Thymidine Phosphorylase, EC 2.4.2.2, 2.4.2.4
   phosphate + Thymidine ⇌ 2-Deoxy-D-ribose 1-phosphate + Thymine  (cytosol)
   Genes: WP_000477838.1 or SEENLE15_RS21110

11. 5-Nucleotidase (UMP), EC 3.1.3.5
   H2O + UMP → phosphate + Uridine  (cytosol)
   Genes: SEENLE15_RS23430 or SEENLE15_RS20770 or SEENLE15_RS18270

12. 5-Nucleotidase (dCMP), EC 3.1.3.5, 3.1.3.89
   dCMP + H2O → Deoxycytidine + phosphate  (cytosol)
   Genes: SEENLE15_RS23430 or SEENLE15_RS18270 or SEENLE15_RS20770

13. Deoxycytidine Deaminase, EC 3.5.4.5
   Deoxycytidine + H2O + H+ → Deoxyuridine + Ammonium  (cytosol)
   Genes: (WP_000553526.1 or SEENLE15_RS08710) or SEENLE15_RS18030

14. 5-Nucleotidase (CMP), EC 3.1.3.5, 3.1.3.91
   CMP + H2O → Cytidine + phosphate  (cytosol)
   Genes: SEENLE15_RS20770 or SEENLE15_RS18270 or SEENLE15_RS23430

15. Cytidine Deaminase, EC 3.5.4.5
   Cytidine + H2O + H+ → Ammonium + Uridine  (cytosol)
   Genes: (WP_000553526.1 or SEENLE15_RS08710) or SEENLE15_RS18030

16. 5-Nucleotidase (dTMP), EC 3.1.3.35, 3.1.3.5, 3.1.3.89
   dTMP + H2O → phosphate + Thymidine  (cytosol)
   Genes: SEENLE15_RS18270 or SEENLE15_RS20770 or SEENLE15_RS23430

Genes: WP_000963846.1, WP_001180683.1, SEENLE15_RS02570, WP_000553526.1, SEENLE15_RS08710, SEENLE15_RS18030, SEENLE15_RS07205, WP_000976078.1, SEENLE15_RS00515, SEENLE15_RS03330, WP_001520197.1, WP_001281933.1, SEENLE15_RS18270, SEENLE15_RS20770, SEENLE15_RS23430, SEENLE15_RS04860, SEENLE15_RS24150, WP_000045169.1, WP_000477838.1, SEENLE15_RS21110